Transport in Fervidobacterium thailandensis FC2004
Subsystem of EMBL GEMs Fervidobacterium thailandensis FC2004, a genome-scale metabolic model of Fervidobacterium thailandensis FC2004. It holds 58 reactions and 65 genes.
The model file names no subsystems; reactions are grouped by the subsystem or pathway that their identifiers have in BiGG, VMH, KEGG or MetaCyc, so a group may be only a fragment of its pathway.

1. 4 aminobenzoate extracellular to cytosol
   4-Aminobenzoate [extracellular space] <=> 4-Aminobenzoate [cytosol]

2. N-Acetyl-D-glucosamine transport via PEP:Pyr PTS
   Phosphoenolpyruvate [cytosol] + N-Acetyl-D-glucosamine [extracellular space] => N-Acetyl-D-glucosamine 6-phosphate [cytosol] + Pyruvate [cytosol]

3. L-alanine transport via ABC system
   ATP [cytosol] + H2O [cytosol] + L-Alanine [extracellular space] => ADP [cytosol] + L-Alanine [cytosol] + H+ [cytosol] + Phosphate [cytosol]
   Genes: WP_069293617.1 and WP_069293619.1 and WP_069293620.1 and WP_069293643.1 and WP_069293644.1

4. L-arabinose transport via proton symport
   L-Arabinose [extracellular space] + H+ [extracellular space] <=> L-Arabinose [cytosol] + H+ [cytosol]

5. L asparagine reversible transport via proton symport
   L-Asparagine [extracellular space] + H+ [extracellular space] <=> L-Asparagine [cytosol] + H+ [cytosol]

6. Oligo-cellulose (6) transport via ABC system
   ATP [cytosol] + H2O [cytosol] + Cellulose (n=6 repeating units) [extracellular space] => ADP [cytosol] + H+ [cytosol] + Phosphate [cytosol] + Cellulose (n=6 repeating units) [cytosol]
   Genes: WP_069292474.1 and WP_069292475.1 and WP_069292476.1 and WP_069292477.1 and WP_069292478.1

7. Oligo-cellulose transport via ABC system
   ATP [cytosol] + H2O [cytosol] + Cellulose (n=4 repeating units) [extracellular space] => ADP [cytosol] + H+ [cytosol] + Phosphate [cytosol] + Cellulose (n=4 repeating units) [cytosol]
   Genes: WP_069292474.1 and WP_069292475.1 and WP_069292476.1 and WP_069292477.1 and WP_069292478.1

8. Cellobiose transport via ATP transporter
   ATP [cytosol] + H2O [cytosol] + Cellobiose [extracellular space] => ADP [cytosol] + H+ [cytosol] + Phosphate [cytosol] + Cellobiose [cytosol]
   Genes: WP_069292474.1 and WP_069292475.1 and WP_069292476.1 and WP_069292477.1 and WP_069292478.1

9. Citrulline reversible transport via proton symport
   H+ [extracellular space] + L-Citrulline [extracellular space] <=> L-Citrulline [cytosol] + H+ [cytosol]

10. Chloride transport via proton antiport (2:1) (periplasm)
   H+ [cytosol] + 2 Chloride [extracellular space] <=> 2 Chloride [cytosol] + H+ [extracellular space]

11. Cobalt transport via ABC system
   ATP [cytosol] + H2O [cytosol] + Co2+ [extracellular space] => ADP [cytosol] + Co2+ [cytosol] + H+ [cytosol] + Phosphate [cytosol]
   Genes: WP_069292808.1 and WP_069292830.1 and WP_069293498.1

12. L cystine transport via ABC system
   ATP [cytosol] + H2O [cytosol] + L-Cystathionine [extracellular space] => ADP [cytosol] + L-Cystathionine [cytosol] + H+ [cytosol] + Phosphate [cytosol]

13. Dodecanoate transport via proton symport
   Dodecanoate (n-C12:0) [periplasm] + H+ [periplasm] => Dodecanoate (n-C12:0) [cytosol] + H+ [cytosol]

14. Iron (II) transport via ABC system
   ATP [cytosol] + H2O [cytosol] + Fe2+ [extracellular space] => ADP [cytosol] + Fe2+ [cytosol] + H+ [cytosol] + Phosphate [cytosol]
   Genes: WP_069292757.1 or WP_069293769.1

15. Iron (III) transport via ABC system, EC 3.6.3.30
   ATP [cytosol] + H2O [cytosol] + Fe3+ [extracellular space] => ADP [cytosol] + Fe3+ [cytosol] + H+ [cytosol] + Phosphate [cytosol]
   Genes: WP_069292660.1 and WP_069293770.1 and WP_083996710.1

16. D-fructose transport via PEP:Pyr PTS
   Phosphoenolpyruvate [cytosol] + D-Fructose [extracellular space] => D-Fructose 1-phosphate [cytosol] + Pyruvate [cytosol]
   Genes: WP_069293669.1 or WP_069293672.1 or (WP_069293672.1 and WP_069293673.1 and WP_083996699.1)

17. D-galactose transport via ABC system, EC 3.6.3.17
   ATP [cytosol] + H2O [cytosol] + D-Galactose [extracellular space] => ADP [cytosol] + D-Galactose [cytosol] + H+ [cytosol] + Phosphate [cytosol]
   Genes: WP_069293314.1 and WP_069293316.1 and WP_083996654.1

18. D-galacturonate transport via proton symport, reversible
   D-Galacturonate [extracellular space] + H+ [extracellular space] <=> D-Galacturonate [cytosol] + H+ [cytosol]
   Genes: WP_069293013.1

19. D-glucose transport via ABC system, EC 3.6.3.17
   ATP [cytosol] + H2O [cytosol] + D-Glucose [extracellular space] => ADP [cytosol] + D-Glucose [cytosol] + H+ [cytosol] + Phosphate [cytosol]
   Genes: (WP_069292435.1 and WP_069293020.1 and WP_069293086.1) or (WP_069293314.1 and WP_069293316.1 and WP_083996654.1)

20. D-glucuronate transport via proton symport, reversible
   D-Glucuronate [extracellular space] + H+ [extracellular space] <=> D-Glucuronate [cytosol] + H+ [cytosol]
   Genes: WP_069293013.1

21. L-glutamate transport via ABC system, EC 3.6.3.21
   ATP [cytosol] + H2O [cytosol] + L-Glutamate [extracellular space] => ADP [cytosol] + L-Glutamate [cytosol] + H+ [cytosol] + Phosphate [cytosol]
   Genes: WP_069293102.1 and WP_083996623.1

22. Sn-Glycerol 3-phosphate transport via ABC system, EC 3.6.3.20
   ATP [cytosol] + H2O [cytosol] + Glycerol 3-phosphate [extracellular space] => ADP [cytosol] + Glycerol 3-phosphate [cytosol] + H+ [cytosol] + Phosphate [cytosol]
   Genes: WP_069292712.1 and WP_069292732.1 and WP_069292799.1

23. Bicarbonate transport via ABC
   ATP [cytosol] + H2O [cytosol] + Bicarbonate [extracellular space] => ADP [cytosol] + H+ [cytosol] + Bicarbonate [cytosol] + Phosphate [cytosol]
   Genes: WP_069292981.1 and WP_069292983.1 and WP_083996608.1

24. Hexadecanoate transport via proton symport
   H+ [periplasm] + Hexadecanoate (n-C16:0) [periplasm] => H+ [cytosol] + Hexadecanoate (n-C16:0) [cytosol]

25. L-isoleucine transport via ABC system
   ATP [cytosol] + H2O [cytosol] + L-Isoleucine [extracellular space] => ADP [cytosol] + H+ [cytosol] + L-Isoleucine [cytosol] + Phosphate [cytosol]
   Genes: WP_069293617.1 and WP_069293619.1 and WP_069293620.1 and WP_069293643.1 and WP_069293644.1

26. Potassium transport via uniport (facilitated diffusion)
   Potassium [extracellular space] => Potassium [cytosol]
   Genes: WP_069292261.1 and WP_083996513.1

27. Lactose transport via PEP:Pyr PTS
   Phosphoenolpyruvate [cytosol] + Lactose [extracellular space] => Pyruvate [cytosol] + Lactose-6-phosphate [cytosol]

28. L-leucine transport via ABC system
   ATP [cytosol] + H2O [cytosol] + L-Leucine [extracellular space] => ADP [cytosol] + H+ [cytosol] + L-Leucine [cytosol] + Phosphate [cytosol]
   Genes: WP_069293617.1 and WP_069293619.1 and WP_069293620.1 and WP_069293643.1 and WP_069293644.1

29. Laminoribiose transport via ABC-transporter
   ATP [cytosol] + H2O [cytosol] + Laminaribiose [extracellular space] => ADP [cytosol] + H+ [cytosol] + Phosphate [cytosol] + Laminaribiose [cytosol]
   Genes: WP_069293314.1 and WP_069293316.1 and WP_083996654.1

30. Malate HNa lactate antiporter
   L-Lactate [cytosol] + Sodium [cytosol] + 2 H+ [extracellular space] + L-Malate [extracellular space] => 2 H+ [cytosol] + L-Malate [cytosol] + L-Lactate [extracellular space] + Sodium [extracellular space]
   Genes: WP_069293714.1

31. Maltose transport via ABC system, EC 3.6.3.19
   ATP [cytosol] + H2O [cytosol] + Maltose [extracellular space] => ADP [cytosol] + H+ [cytosol] + Maltose [cytosol] + Phosphate [cytosol]
   Genes: (WP_069292435.1 and WP_069293020.1 and WP_069293086.1) or (WP_069293314.1 and WP_069293316.1 and WP_083996654.1)

32. MALTHPabc
   ATP [cytosol] + H2O [cytosol] + Maltoheptaose [extracellular space] => ADP [cytosol] + H+ [cytosol] + Maltoheptaose [cytosol] + Phosphate [cytosol]
   Genes: WP_069292435.1 and WP_069293020.1 and WP_069293086.1

33. Maltotriose transport via ABC system, EC 3.6.3
   ATP [cytosol] + H2O [cytosol] + Maltotriose [extracellular space] => ADP [cytosol] + H+ [cytosol] + Maltotriose [cytosol] + Phosphate [cytosol]
   Genes: WP_069293314.1 and WP_069293316.1 and WP_083996654.1

34. Mannobiose transport via ABC transporter
   ATP [cytosol] + H2O [cytosol] + Mannobiose (beta-1,4) [extracellular space] => ADP [cytosol] + H+ [cytosol] + Phosphate [cytosol] + Mannobiose (beta-1,4) [cytosol]
   Genes: WP_069292474.1 and WP_069292475.1 and WP_069292476.1 and WP_069292477.1 and WP_069292478.1

35. D-mannose transport via PEP:Pyr PTS
   Phosphoenolpyruvate [cytosol] + D-Mannose [extracellular space] => D-Mannose 6-phosphate [cytosol] + Pyruvate [cytosol]
   Genes: WP_069293672.1 or (WP_069293672.1 and WP_069293673.1 and WP_083996699.1)

36. Mannotriose transport via ABC transporter
   ATP [cytosol] + H2O [cytosol] + Mannotriose (beta-1,4) [extracellular space] => ADP [cytosol] + H+ [cytosol] + Phosphate [cytosol] + Mannotriose (beta-1,4) [cytosol]
   Genes: WP_069292474.1 and WP_069292475.1 and WP_069292476.1 and WP_069292477.1 and WP_069292478.1

37. Mannotetraose transport via ABC transporter
   ATP [cytosol] + H2O [cytosol] + Mannotetraose [extracellular space] => ADP [cytosol] + H+ [cytosol] + Phosphate [cytosol] + Mannotetraose [cytosol]
   Genes: WP_069292474.1 and WP_069292475.1 and WP_069292476.1 and WP_069292477.1 and WP_069292478.1

38. Melibiose transport via ABC system (import)
   ATP [cytosol] + H2O [cytosol] + Melibiose [extracellular space] => ADP [cytosol] + H+ [cytosol] + Melibiose [cytosol] + Phosphate [cytosol]
   Genes: WP_069293314.1 and WP_069293316.1 and WP_083996654.1

39. Magnesium transport in/out via permease (no H+)
   Magnesium [extracellular space] => Magnesium [cytosol]
   Genes: WP_069292168.1

40. Manganese transport in via proton symport
   H+ [extracellular space] + Mn2+ [extracellular space] => H+ [cytosol] + Mn2+ [cytosol]

41. Nitrite transport in via proton symport, reversible
   H+ [extracellular space] + Nitrite [extracellular space] <=> H+ [cytosol] + Nitrite [cytosol]

42. Octadecanoate transport via proton symport
   H+ [periplasm] + Octadecanoate (n-C18:0) [periplasm] => H+ [cytosol] + Octadecanoate (n-C18:0) [cytosol]

43. Pdima translocase
   Phthiocerol dimycocerosate A (Mtb) [cytosol] => Phthiocerol dimycocerosate A (Mtb) [extracellular space]

44. Phosphate transport via ABC system, EC 3.6.3.27
   ATP [cytosol] + H2O [cytosol] + Phosphate [extracellular space] => ADP [cytosol] + H+ [cytosol] + 2 Phosphate [cytosol]
   Genes: WP_069293268.1 and WP_069293269.1 and WP_069293270.1 and WP_083996647.1

45. Phosphate transport in/out via three Na+ symporter
   3 Sodium [extracellular space] + Phosphate [extracellular space] => 3 Sodium [cytosol] + Phosphate [cytosol]

46. Inorganic diphosphatase (sodium translocation)
   H2O [cytosol] + Sodium [cytosol] + Diphosphate [cytosol] => H+ [cytosol] + 2 Phosphate [cytosol] + Sodium [extracellular space]
   Genes: WP_069292930.1

47. Putrescine transport via ABC system, EC 3.6.3.31
   ATP [cytosol] + H2O [cytosol] + Putrescine [extracellular space] => ADP [cytosol] + H+ [cytosol] + Phosphate [cytosol] + Putrescine [cytosol]
   Genes: WP_069292752.1 and WP_069292753.1 and WP_069292803.1 and WP_069293090.1

48. D-ribose transport via ABC system, EC 3.6.3.17
   ATP [cytosol] + H2O [cytosol] + D-Ribose [extracellular space] => ADP [cytosol] + H+ [cytosol] + Phosphate [cytosol] + D-Ribose [cytosol]
   Genes: WP_069292435.1 and WP_069293020.1 and WP_069293086.1

49. Ferredoxin:NAD oxidoreductase ( 2 protons traslocation)
   3 H+ [cytosol] + NAD+ [cytosol] + Ferredoxin (reduced form 4:2) [cytosol] => NADH [cytosol] + 2 H+ [extracellular space] + Ferredoxin (oxidized form 4:2) [cytosol]
   Genes: WP_069292217.1 and WP_069292224.1 and WP_069292735.1 and WP_069292736.1 and WP_069292738.1 and WP_069292739.1

50. Spermidine transport via ABC system, EC 3.6.3.31
   ATP [cytosol] + H2O [cytosol] + Spermidine [extracellular space] => ADP [cytosol] + H+ [cytosol] + Phosphate [cytosol] + Spermidine [cytosol]
   Genes: WP_069292752.1 and WP_069292753.1 and WP_069292803.1 and WP_069293090.1

51. Sulfur diffusion
   Sulfur [extracellular space] <=> Sulfur [cytosol]
   Genes: none (spontaneous)

52. Thymine transport inout via proton symport
   H+ [extracellular space] + Thymine [extracellular space] <=> H+ [cytosol] + Thymine [cytosol]

53. Trehalose  transport via ABC system
   ATP [cytosol] + H2O [cytosol] + Trehalose [extracellular space] => ADP [cytosol] + H+ [cytosol] + Phosphate [cytosol] + Trehalose [cytosol]
   Genes: WP_069292435.1 and WP_069293020.1 and WP_069293086.1

54. Tetradecanoate transport via proton symport
   H+ [periplasm] + Tetradecanoate (n-C14:0) [periplasm] => H+ [cytosol] + Tetradecanoate (n-C14:0) [cytosol]

55. L-valine transport via ABC system
   ATP [cytosol] + H2O [cytosol] + L-Valine [extracellular space] => ADP [cytosol] + H+ [cytosol] + Phosphate [cytosol] + L-Valine [cytosol]
   Genes: WP_069293617.1 and WP_069293619.1 and WP_069293620.1 and WP_069293643.1 and WP_069293644.1

56. D-xylose transport via ABC system
   ATP [cytosol] + H2O [cytosol] + D-Xylose [extracellular space] => ADP [cytosol] + H+ [cytosol] + Phosphate [cytosol] + D-Xylose [cytosol]
   Genes: (WP_069292435.1 and WP_069293020.1 and WP_069293086.1) or (WP_069292481.1 and WP_069292482.1 and WP_069292483.1 and WP_069292484.1 and WP_069292714.1)

57. Zinc transport out via antiport
   Zinc [cytosol] + H+ [extracellular space] + Potassium [extracellular space] => H+ [cytosol] + Potassium [cytosol] + Zinc [extracellular space]
   Genes: WP_069293646.1

58. Zinc transport via ABC system, EC 3.6.3.5
   ATP [cytosol] + H2O [cytosol] + Zinc [extracellular space] => ADP [cytosol] + H+ [cytosol] + Phosphate [cytosol] + Zinc [cytosol]
   Genes: WP_069293438.1 and WP_069293439.1 and WP_069293474.1